AGORA2 Bacteroides acidifaciens JCM 10556: Propanoate metabolism
Organism: Bacteroides acidifaciens JCM 10556
6 reactions and 14 genes.

reaction | equation | compartment | EC | gene rule | PMID
Acetoacetyl Coenzyme A:Acetate Coa-Transferase | Acetoacetate + ATP + Coenzyme A -> Acetoacetyl-CoA + AMP + Diphosphate | cytosol | 6.2.1.16 | (Bacteroides_acidifaciens_JCM_10556__.RAST.CDS.1376 or Bacteroides_acidifaciens_JCM_10556__.RAST.CDS.5140 or Bacteroides_acidifaciens_JCM_10556__.RAST.CDS.1856 or Bacteroides_acidifaciens_JCM_10556__.RAST.CDS.1857 or Bacteroides_acidifaciens_JCM_10556__.RAST.CDS.3209 or Bacteroides_acidifaciens_JCM_10556__.RAST.CDS.1983) and unknown gene | -
Methylmalonyl-CoA mutase | Succinyl-CoA <-> (R)-methylmalonyl-CoA(5-) | cytosol | 5.4.99.2 | Bacteroides_acidifaciens_JCM_10556__.RAST.CDS.3047 or Bacteroides_acidifaciens_JCM_10556__.RAST.CDS.3046 | -
methylmalonyl-CoA epimerase | (R)-methylmalonyl-CoA(5-) <-> (S)-methylmalonyl-CoA(5-) | cytosol | 5.1.99.1 | Bacteroides_acidifaciens_JCM_10556__.RAST.CDS.4065 | -
2-Oxobutanoate formate lyase | 2-Oxobutanoate + Coenzyme A -> Formate + Propanoyl-CoA | cytosol | 2.3.1.54 | Bacteroides_acidifaciens_JCM_10556__.RAST.CDS.4937 or Bacteroides_acidifaciens_JCM_10556__.RAST.CDS.4936 | -
Phosphate acetyltransferase | hydrogenphosphate + Propanoyl-CoA -> Coenzyme A + Propanoyl phosphate | cytosol | 2.3.1.8 | Bacteroides_acidifaciens_JCM_10556__.RAST.CDS.3467 or Bacteroides_acidifaciens_JCM_10556__.RAST.CDS.3466 | -
Propionate kinase | ADP + Propanoyl phosphate <-> ATP + Propionate | cytosol | 2.7.2.1 | Bacteroides_acidifaciens_JCM_10556__.RAST.CDS.3468 | -